Steroid hormone biosynthesis in Mycobacteroides franklinii
Subsystem of 948102.3 (emmamglass/ProbioticsAndWomensHealth), a genome-scale metabolic model of Mycobacteroides franklinii. It holds 17 reactions and 13 genes.
The model file names no subsystems; reactions are grouped by the subsystem or pathway that their identifiers have in BiGG, VMH, KEGG or MetaCyc, so a group may be only a fragment of its pathway.
Identifiers like mab:MAB_4170 are KEGG genes, often of other species, which seem to stand in for this genome's matching genes.

1. 11-Deoxycortisol delta5-delat4-isomerase (rxn03317_c), EC 1.1.1.145, 5.3.3.1
   Cortodoxone + NADH + H+ ⇌ 17alpha,21-Dihydroxypregnenolone + NAD  (cytosol)
   Genes: mab:MAB_4170 or elq:Ga0102493_111103 or msao:MYCSP_05320 or mll:B1R94_24840

2. 3Beta-Hydroxyandrost-5-En-17-One:Nad+ 3-Oxidoreductase/Delta5-Delta-4 Isomerase (rxn01337_c), EC 1.1.1.145, 5.3.3.1
   DHA + NAD ⇌ Androstenedione + NADH + H+  (cytosol)
   Genes: mab:MAB_4170 or elq:Ga0102493_111103 or msao:MYCSP_05320 or mll:B1R94_24840

3. Testosterone delta5-delat4-isomerase (rxn01809_c), EC 1.1.1.145, 5.3.3.1
   Testosterone + NADH + H+ ⇌ Androstenediol + NAD  (cytosol)
   Genes: mab:MAB_4170 or elq:Ga0102493_111103 or msao:MYCSP_05320 or mll:B1R94_24840

4. 16alpha-Hydroxyandrost-4-ene-3,17-dione delta5-delat4-isomerase (rxn03198_c), EC 1.1.1.145, 5.3.3.1
   4-Androsten-16alpha-ol-3,17-dione + NADH + H+ ⇌ 16alpha-Hydroxydehydroepiandrosterone + NAD  (cytosol)
   Genes: mab:MAB_4170 or elq:Ga0102493_111103 or msao:MYCSP_05320 or mll:B1R94_24840

5. Pregnenolone:NAD+ 3-oxidoreductase (rxn01586_c), EC 1.1.1.145, 5.3.3.1
   Pregnenolone + NAD ⇌ Progesterone + NADH + H+  (cytosol)
   Genes: mab:MAB_4170 or elq:Ga0102493_111103 or msao:MYCSP_05320 or mll:B1R94_24840

6. 5alpha-pregnane-3,20-dione:NADP+ 5-oxidoreductase (rxn01583_c), EC 1.3.1.22, 1.3.1.30
   5alpha-Pregnane-3,20-dione + NADP ⇌ NADPH + H+ + Progesterone  (cytosol)
   Genes: lla:L176238 or mche:BB28_05475 or mmv:MYCMA_08060

7. Cortisol delta5-delat4-isomerase (rxn02038_c), EC 1.1.1.145, 5.3.3.1
   Cortisol + NADH + H+ ⇌ 11beta,17alpha,21-Trihydroxypregnenolone + NAD  (cytosol)
   Genes: mab:MAB_4170 or elq:Ga0102493_111103 or msao:MYCSP_05320 or mll:B1R94_24840

8. 21-Hydroxypregnenolone:NAD+ 3-oxidoreductase (rxn02905_c), EC 1.1.1.145, 5.3.3.1
   21-Hydroxypregnenolone + NAD ⇌ DOC + NADH + H+  (cytosol)
   Genes: mab:MAB_4170 or elq:Ga0102493_111103 or msao:MYCSP_05320 or mll:B1R94_24840

9. 5alpha-Dihydrodeoxycorticosterone:NADP+ 5-oxidoreductase (rxn14322_c), EC 1.3.1.30
   NADPH + H+ + DOC ⇌ Allopregnane-21-ol-3,20-dione + NADP  (cytosol)
   Genes: lla:L176238 or mche:BB28_05475 or mmv:MYCMA_08060

10. 17alpha-Hydroxypregnenolone:NAD+ 3-oxidoreductase (rxn02385_c), EC 1.1.1.145, 5.3.3.1
   17alpha-Hydroxypregnenolone + NAD ⇌ 17alpha-Hydroxyprogesterone + NADH + H+  (cytosol)
   Genes: mab:MAB_4170 or elq:Ga0102493_111103 or msao:MYCSP_05320 or mll:B1R94_24840

11. Cortol:NAD+ oxidoreductase (rxn03304_c), EC 1.1.1.53
   Cortol + NAD ⇌ Urocortisol + NADH + H+  (cytosol)
   Genes: mste:MSTE_04845 or pmad:BAY61_17870 or nsl:BOX37_14000

12. Cortolone:NAD+ oxidoreductase (rxn03301_c), EC 1.1.1.53
   Cortolone + NAD ⇌ Urocortisone + NADH + H+  (cytosol)
   Genes: mste:MSTE_04845 or pmad:BAY61_17870 or nsl:BOX37_14000

13. 3Alpha,20Alpha,21-Trihydroxy-5Beta-Pregnane-11-One:Nad+ Oxidoreductase (rxn03313_c), EC 1.1.1.53
   3alpha,20alpha,21-Trihydroxy-5beta-pregnane-11-one + NAD ⇌ 5beta-Pregnane-3alpha,21-diol-11,20-dione + NADH + H+  (cytosol)
   Genes: mste:MSTE_04845 or pmad:BAY61_17870 or nsl:BOX37_14000

14. Pregnanediol:NAD+ oxidoreductase (rxn03316_c), EC 1.1.1.53
   Diol + NAD ⇌ 3alpha-Hydroxy-5beta-pregnane-20-one + NADH + H+  (cytosol)
   Genes: mste:MSTE_04845 or pmad:BAY61_17870 or nsl:BOX37_14000

15. Estrone 3-sulfate sulfohydrolase (rxn02798_c), EC 3.1.6.1, 3.1.6.2
   Estrone 3-sulfate + H2O → Estrone + Sulfate + H+  (cytosol)
   Genes: vir:X953_15095 or tdf:H9L22_01550

16. rxn03260 (rxn03260_c), EC 2.1.1.6
   2-OH-Estradiol + S-Adenosyl-L-methionine ⇌ 2-Methoxyestradiol-17beta + S-Adenosyl-homocysteine + H+  (cytosol)
   Genes: miz:BAB75_07100

17. S-Adenosyl-L-Methionine:2-Hydroxyestrone O-Methyltransferase (rxn03258_c), EC 2.1.1.6
   2-Hydroxyestrone + S-Adenosyl-L-methionine ⇌ 2-Methoxyestrone + S-Adenosyl-homocysteine + H+  (cytosol)
   Genes: miz:BAB75_07100